iJDZ836_nc12v7 (ModelSEED/ModelSEEDDatabase): purine nucleobases degradation II (anaerobic)
Organism: Neurospora crassa OR74A
3 reactions.

1. RXN-8753 (RXN-8753-L2R)
   purine + H2O -> 8-hydroxypurine + 2 H+  (cytosol)

2. RXN-8754 (RXN-8754-L2R)
   8-hydroxypurine + H2O -> 6,8-dihydroxypurine  (cytosol)

3. PYRUFLAVREDUCT-RXN (PYRUFLAVREDUCT-RXN-L2R), EC 1.2.7.1
   pyruvate + an oxidized ferredoxin + CoA + H+ -> acetyl-CoA + CO2 + a reduced ferredoxin  (cytosol)